EMBL GEMs Lactobacillus hilgardii DSM 20176 ATCC 8290: Tyrosine, Tryptophan, and Phenylalanine Metabolism
Organism: Lactobacillus hilgardii DSM 20176 ATCC 8290
20 reactions and 23 genes.
The model file names no subsystems; reactions are grouped by the subsystem or pathway that their identifiers have in BiGG, VMH, KEGG or MetaCyc, so a group may be only a fragment of its pathway.

1. 3-deoxy-D-arabino-heptulosonate 7-phosphate synthetase (DDPA), EC 2.5.1.54
   D-Erythrose 4-phosphate + H2O + Phosphoenolpyruvate => 2-Dehydro-3-deoxy-D-arabino-heptonate 7-phosphate + Phosphate  (cytosol)
   Genes: WP_003633889.1

2. 3-dehydroquinate synthase (DHQS), EC 4.2.3.4
   2-Dehydro-3-deoxy-D-arabino-heptonate 7-phosphate => 3-Dehydroquinate + Phosphate  (cytosol)
   Genes: WP_003633887.1

3. 3-dehydroquinate dehydratase, irreversible (DHQTi), EC 4.2.1.10
   3-Dehydroquinate => 3-Dehydroshikimate + H2O  (cytosol)
   Genes: WP_003634849.1

4. Shikimate dehydrogenase (SHK3Dr), EC 1.1.1.282
   3-Dehydroshikimate + H+ + NADPH <=> NADP+ + Shikimate  (cytosol)
   Genes: aroE [WP_003551389_1]

5. Shikimate kinase (SHKK), EC 2.7.1.71
   ATP + Shikimate => ADP + H+ + Shikimate 5-phosphate  (cytosol)
   Genes: WP_003634203.1

6. 3-phosphoshikimate 1-carboxyvinyltransferase (PSCVT), EC 2.5.1.19
   Phosphoenolpyruvate + Shikimate 5-phosphate <=> 5-O-(1-Carboxyvinyl)-3-phosphoshikimate + Phosphate  (cytosol)
   Genes: WP_003634199.1

7. Chorismate synthase (CHORS), EC 4.2.3.5
   5-O-(1-Carboxyvinyl)-3-phosphoshikimate => Chorismate + Phosphate  (cytosol)
   Genes: WP_003634196.1

8. Anthranilate synthase (ANS), EC 4.1.3.27
   Chorismate + L-Glutamine => Anthranilate + L-Glutamate + H+ + Pyruvate  (cytosol)
   Genes: GQR93_RS00805 [WP_003556915_1] or WP_003633894.1 or (WP_003633892.1 and WP_003633894.1)

9. Anthranilate phosphoribosyltransferase (ANPRT), EC 2.4.2.18
   Anthranilate + 5-Phospho-alpha-D-ribose 1-diphosphate => Diphosphate + N-(5-Phospho-D-ribosyl)anthranilate  (cytosol)
   Genes: WP_003633894.1 or WP_035462112.1

10. Phosphoribosylanthranilate isomerase (irreversible) (PRAIi), EC 5.3.1.24
   N-(5-Phospho-D-ribosyl)anthranilate => 1-(2-Carboxyphenylamino)-1-deoxy-D-ribulose 5-phosphate  (cytosol)
   Genes: WP_003633628.1

11. Indole-3-glycerol-phosphate synthase (IGPS), EC 4.1.1.48
   1-(2-Carboxyphenylamino)-1-deoxy-D-ribulose 5-phosphate + H+ => C'-(3-Indolyl)-glycerol 3-phosphate + CO2 + H2O  (cytosol)
   Genes: WP_003633627.1

12. Tryptophan synthase (indoleglycerol phosphate) (TRPS1), EC 4.2.1.20
   C'-(3-Indolyl)-glycerol 3-phosphate + L-Serine => Glyceraldehyde 3-phosphate + H2O + L-Tryptophan  (cytosol)
   Genes: trpA [WP_003550511_1] and WP_003556283.1

13. Tryptophan synthase (indoleglycerol phosphate) (TRPS3), EC 4.2.1.20
   C'-(3-Indolyl)-glycerol 3-phosphate => Glyceraldehyde 3-phosphate + Indole  (cytosol)
   Genes: trpA [WP_003550511_1]

14. Tryptophan synthase (indole) (TRPS2), EC 4.2.1.20
   Indole + L-Serine => H2O + L-Tryptophan  (cytosol)
   Genes: WP_003556283.1

15. Phenylalanine transaminase (PHETA1), EC 2.6.1.9
   2-Oxoglutarate + L-Phenylalanine <=> L-Glutamate + Phenylpyruvate  (cytosol)
   Genes: WP_003633832.1 or WP_003634355.1 or WP_003636640.1 or WP_003636644.1

16. Tyrosine transaminase (TYRTA), EC 2.6.1.1, 2.6.1.5, 2.6.1.57
   2-Oxoglutarate + L-Tyrosine <=> 3-(4-Hydroxyphenyl)pyruvate + L-Glutamate  (cytosol)
   Genes: WP_003634355.1 or WP_003636640.1 or WP_003636644.1

17. Chorismate mutase (CHORM), EC 5.4.99.5
   Chorismate => Prephenate  (cytosol)
   Genes: WP_003633855.1 or WP_003633889.1 or WP_003634194.1

18. Prephenate dehydrogenase (PPND), EC 1.3.1.12
   NAD+ + Prephenate => 3-(4-Hydroxyphenyl)pyruvate + CO2 + NADH  (cytosol)
   Genes: WP_003634194.1 or WP_003634201.1

19. Prephenate dehydratase (PPNDH), EC 4.2.1.91
   H+ + Prephenate => CO2 + H2O + Phenylpyruvate  (cytosol)
   Genes: WP_003556843.1 or WP_003634194.1

20. Indole 3 pyruvate decarboxylase (INDPYRD), EC 4.1.1.74
   H+ + Indolepyruvate <=> CO2 + Indole 3 acetaldehyde  (cytosol)

Genes: WP_003633894.1, WP_035462112.1, GQR93_RS00805, WP_003633892.1, WP_003633855.1, WP_003633889.1, WP_003634194.1, WP_003634196.1, WP_003633887.1, WP_003634849.1, WP_003633627.1, WP_003633832.1, WP_003634355.1, WP_003636640.1, WP_003636644.1, WP_003634201.1, WP_003556843.1, WP_003633628.1, WP_003634199.1, aroE, WP_003634203.1, trpA, WP_003556283.1